Porphyrin metabolism in an organism or community that the file does not name
Subsystem of Model Exported from COBRA Toolbox (emilpaulitz/PCM), a genome-scale metabolic model of an organism or community that the file does not name. It holds 7 reactions and 5 genes.

1. protoheme,NADPH---hemoprotein reductase:oxygen oxidoreductase (alpha-methene-oxidizing, hydroxylating), EC 1.14.14.18
   3 O2, oxygen + Heme + 5 H+, proton + 3 [Reduced NADPH---hemoprotein reductase] + 28.605 prot_Q9LQC0 => 3 H2O, water + CO + Biliverdin + 3 [Oxidized NADPH---hemoprotein reductase] + Fe2+  (chloroplast)
   Genes: At1g58300
   KEGG R00311; MetaNetX MNXR106466
   Note: Imported from aragem model, gpr from Uniprot

2. (3Z)-phytochromobilin:ferredoxin oxidoreductase, EC 1.3.7.4
   4 H+, proton + 2 Reduced ferredoxin + Biliverdin + 0.639659 prot_Q9SR43 => 2 Oxidized ferredoxin + (3Z)-Phytochromobilin  (chloroplast)
   Genes: At3g09150
   KEGG R03678; MetaNetX MNXR148295
   Note: Evidence and GPR from Uniprot or BRENDA

3. protoheme,NADPH---hemoprotein reductase:oxygen oxidoreductase (alpha-methene-oxidizing, hydroxylating), EC 1.14.14.18
   3 O2, oxygen + Heme + 5 H+, proton + 3 [Reduced NADPH---hemoprotein reductase] + 28.1545 prot_Q9C9L4 => 3 H2O, water + CO + Biliverdin + 3 [Oxidized NADPH---hemoprotein reductase] + Fe2+  (chloroplast)
   Genes: At1g69720
   KEGG R00311; MetaNetX MNXR106466
   Note: Imported from aragem model, gpr from Uniprot

4. protoheme,NADPH---hemoprotein reductase:oxygen oxidoreductase (alpha-methene-oxidizing, hydroxylating), EC 1.14.14.18
   3 O2, oxygen + Heme + 5 H+, proton + 3 [Reduced NADPH---hemoprotein reductase] + 28.3776 prot_O48782 => 3 H2O, water + CO + Biliverdin + 3 [Oxidized NADPH---hemoprotein reductase] + Fe2+  (chloroplast)
   Genes: At2g26670
   KEGG R00311; MetaNetX MNXR106466
   Note: Imported from aragem model, gpr from Uniprot

5. coproporphyrinogen-III:S-adenosyl-L-methionine oxidoreductase(decarboxylating), EC 1.3.98.3
   Coproporphyrinogen_III + 2 S-Adenosylmethionine + 0.448082 prot_standard => 2 L-Methionine + Protoporphyrinogen_IX + 2 5'-Deoxyadenosine + 2 CO2, carbon dioxide  (chloroplast)
   Rhea 15425, 15426; KEGG R06895; MetaNetX MNXR190830
   Note: Evidence and GPR from Uniprot or BRENDA

6. pheophorbide-a,ferredoxin:oxygen oxidoreductase (biladiene-forming), EC 1.14.15.17
   O2, oxygen + 2 H+, proton + 2 Reduced ferredoxin + Pheophorbide a + 1.58349 prot_Q9FYC2 => 2 Oxidized ferredoxin + Red chlorophyll catabolite  (chloroplast)
   Genes: At3g44880
   KEGG R08921; MetaNetX MNXR150447
   Note: Imported from aragem model, gpr from Uniprot

7. protoheme,reduced ferredoxin:oxygen oxidoreductase (alpha-methene-oxidizing, hydroxylating), EC 1.14.15.20
   3 O2, oxygen + Heme + 8 H+, proton + 6 Reduced ferredoxin + 0.448082 prot_standard => 3 H2O, water + 6 Oxidized ferredoxin + CO + Biliverdin + Fe2+  (chloroplast)
   KEGG R11579; MetaNetX MNXR114871
   Note: Imported from aragem model, gpr from Uniprot

Genes: At1g58300, At1g69720, At2g26670, At3g09150, At3g44880